One subsystem of AGORA2 Bacteroides dorei CL03T12C01, a genome-scale metabolic model of Bacteroides dorei CL03T12C01, version 2.01: 15 reactions and 16 genes.

1. O-Acylcarnitine acylhydrolase
   H2O + O-Acylcarnitine <=> R total + L-Carnitine + H+  (cytosol)
   Genes: WP_007852361.1 or WP_007856162.1

2. Acetyl Coenzyme A Carboxylase, EC 6.4.1.2
   Acetyl-CoA + ATP + Bicarbonate => ADP + H+ + Malonyl-CoA + phosphate  (cytosol)
   Genes: ABI39_RS07425 or ABI39_RS15605

3. Malonyl Coenzyme A-Acp Transacylase, EC 2.3.1.85
   acyl carrier protein + Malonyl-CoA <=> CoA + Malonyl-[acyl-carrier protein]  (cytosol)
   Genes: fabD or ABI39_RS20620 or ABI39_RS16755 or WP_007851704.1

4. Acetyl Coenzyme A Acp Transacylase, EC 2.3.1.38
   acyl carrier protein + Acetyl-CoA <=> Acetyl-ACP + CoA  (cytosol)
   Genes: ABI39_RS02370 and (ABI39_RS06480 or ABI39_RS06325 or ABI39_RS06490)

5. fatty-acid-CoA thioesterase (hexadecanoate), EC 3.1.2.2, 3.1.2.22
   H2O + Palmitoyl-CoA (n-C16:0CoA) => CoA + H+ + Hexadecanoate (n-C16:0)  (cytosol)
   Genes: ABI39_RS03540 or GKD17_RS21555

6. fatty-acid-CoA thioesterase (octadecanoate), EC 3.1.2.2
   H2O + Stearoyl-CoA (n-C18:0CoA) => CoA + H+ + octadecanoate (n-C18:0)  (cytosol)
   Genes: GKD17_RS21555 or ABI39_RS03540

7. fatty-acid-CoA thioesterase (octadecenoate)
   H2O + Octadecenoyl-CoA (n-C18:1CoA) => CoA + H+ + octadecenoate (n-C18:1)  (cytosol)
   Genes: GKD17_RS21555 or ABI39_RS03540

8. Palmitoyl Coenzyme A Hydrolase, EC 3.1.2.2
   H2O + alpha-Linolenoyl-CoA => CoA + H+ + alpha-linolenate  (cytosol)
   Genes: GKD17_RS21555 or ABI39_RS03540

9. Palmitoyl Coenzyme A Hydrolase, EC 3.1.2.2
   H2O + timnodonyl coenzyme A => CoA + H+ + timnodonic acid C20:5, n-3  (cytosol)
   Genes: GKD17_RS21555 or ABI39_RS03540

10. Palmitoyl Coenzyme A Hydrolase, EC 3.1.2.2
   cervonyl coenzyme A + H2O => CoA + cervonic acid, C22:6 n-3 + H+  (cytosol)
   Genes: ABI39_RS03540 or GKD17_RS21555

11. Palmitoyl Coenzyme A Hydrolase, EC 3.1.2.2
   H2O + linoleic coenzyme A => CoA + H+ + linoleate  (cytosol)
   Genes: GKD17_RS21555 or ABI39_RS03540

12. Palmitoyl Coenzyme A Hydrolase, EC 3.1.2.2
   H2O + gamma-linolenoyl-CoA(4-) => CoA + H+ + gamma-linolenate  (cytosol)
   Genes: GKD17_RS21555 or ABI39_RS03540

13. Palmitoyl Coenzyme A Hydrolase, EC 3.1.2.2
   dihomo-gamma-linolenyl coenzyme A + H2O => CoA + dihomo-gamma-linolenic acid (n-6) + H+  (cytosol)
   Genes: ABI39_RS03540 or GKD17_RS21555

14. Palmitoyl Coenzyme A Hydrolase, EC 3.1.2.2
   arachidonoyl-CoA(4-) + H2O => arachidonate + CoA + H+  (cytosol)
   Genes: GKD17_RS21555 or ABI39_RS03540

15. Palmitoyl-CoA:retinol O-acyltransferase
   O2 + Palmitoyl-CoA (n-C16:0CoA) + All-trans-Retinol => Retinyl Palmitate + CoA + H2O  (cytosol)
   Genes: pta or ABI39_RS02730

Subsystem: Fatty acid oxidation